Citric Acid Cycle in Achromobacter xylosoxidans
Subsystem of Achromobacter xylosoxidans GCA_010815595.1 (cristalzucsd/Achromobacter_xylosoxidans), a genome-scale metabolic model of Achromobacter xylosoxidans. It holds 9 reactions and 21 genes.
The model file names no subsystems; reactions are grouped by the subsystem or pathway that their identifiers have in BiGG, VMH, KEGG or MetaCyc, so a group may be only a fragment of its pathway.

1. Fumarate reductase, EC 1.3.99.1
   Fumarate + 2-Demethylmenaquinol 8 -> 2-Demethylmenaquinone 8 + Succinate  (cytoplasm)
   Genes: G_NEV06694__46__1 or G_NEV08033__46__1 or G_NEV08033__46__1

2. Succinyl-CoA synthetase (ADP-forming), EC 6.2.1.5
   ATP + Succinate + CoA <-> ADP + Phosphate + Succinyl-CoA  (cytoplasm)
   Genes: G_NEV05406__46__1 and G_NEV05405__46__1

3. Fumarase, EC 4.2.1.2
   Fumarate + H2O <-> L-Malate  (cytoplasm)
   Genes: G_NEV05517__46__1 or G_NEV05517__46__1 or G_NEV05517__46__1

4. Malate dehydrogenase, EC 1.1.1.37, 1.1.1.299
   NAD+ + L-Malate <-> H+ + Oxaloacetate + NADH  (cytoplasm)
   Genes: G_NEV07001__46__1 or G_NEV06147__46__1 or G_NEV07547__46__1 or G_NEV06196__46__1

5. Citrate synthase, EC 2.3.3.16, 2.3.3.1, 2.3.3.3
   Acetyl-CoA + H2O + Oxaloacetate -> H+ + Citrate + CoA  (cytoplasm)
   Genes: G_NEV06140__46__1

6. Aconitase (half-reaction A, Citrate hydro-lyase), EC 4.2.1.3
   Citrate <-> H2O + Cis-Aconitate  (cytoplasm)
   Genes: G_NEV07270__46__1 or G_NEV08354__46__1 or G_NEV08993__46__1

7. Aconitase (half-reaction B, Isocitrate hydro-lyase), EC 4.2.1.3
   H2O + Cis-Aconitate <-> Isocitrate  (cytoplasm)
   Genes: G_NEV07270__46__1 or G_NEV08354__46__1 or G_NEV08993__46__1

8. Isocitrate dehydrogenase (NADP), EC 1.1.1.42
   NADP+ + Isocitrate <-> 2-Oxoglutarate + NADPH + CO2  (cytoplasm)
   Genes: G_NEV07298__46__1 or G_NEV04659__46__1

9. 2-Oxogluterate dehydrogenase, EC 1.2.1.52, 2.3.1.61, 1.8.1.4, 1.2.4.2
   2-Oxoglutarate + NAD+ + CoA -> NADH + CO2 + Succinyl-CoA  (cytoplasm)
   Genes: G_NEV06129__46__1 or (G_NEV06128__46__1 and G_NEV04446__46__1 and G_NEV08191__46__1 and G_NEV07318__46__1 and G_NEV07109__46__1)